The Consensus Genome-Scale Metabolic Model of Yeast (hongzhonglu/digital_cell_course): Starch and sucrose metabolism
Organism: Saccharomyces cerevisiae S288C
8 reactions and 20 genes.

1. 1,3-beta-glucan synthase (r_0005), EC 2.4.1.34
   UDP-D-glucose [cytoplasm] → (1->3)-beta-D-glucan [cell envelope] + H+ [cytoplasm] + UDP [cytoplasm]
   Genes: (RHO1 and FKS1) or (RHO1 and GSC2) or (RHO1 and FKS3)
   Evidence: PMID 7649185
   Note: MetaNetX ID curated (PR #220)

2. 1,6-beta-glucan synthase (r_0006)
   UDP-D-glucose [cytoplasm] → (1->6)-beta-D-glucan [cell envelope] + H+ [cytoplasm] + UDP [cytoplasm]
   Genes: SKN1 or KRE6
   Evidence: PMID 8321211

3. alpha,alpha-trehalose-phosphate synthase (UDP-forming) (r_0195), EC 2.4.1.15, 3.1.3.12
   D-glucose 6-phosphate + UDP-D-glucose → alpha,alpha-trehalose 6-phosphate + H+ + UDP  (cytoplasm)
   Genes: (TPS1 and TPS2 and TSL1) or (TPS1 and TPS2 and TPS3)
   Evidence: PMID 21623372
   Note: MetaNetX ID curated (PR #220)

4. trehalose-phosphatase (r_1051), EC 2.4.1.15, 3.1.3.12
   alpha,alpha-trehalose 6-phosphate + H2O → phosphate + trehalose  (cytoplasm)
   Genes: (TPS1 and TPS2 and TSL1) or (TPS1 and TPS2 and TPS3)
   Evidence: PMID 21623372

5. exo-1,3-beta-glucan glucohydrase (r_0370), EC 3.2.1.58, 3.2.1.6
   (1->3)-beta-D-glucan + H2O → D-glucose  (extracellular)
   Genes: EXG2 or BGL2 or EXG1 or DSE4 or SPR1
   Evidence: PMID 8458852

6. glycogen (starch) synthase (r_0510), EC 2.4.1.11, 2.4.1.186
   UDP-D-glucose → glycogen + H+ + UDP  (cytoplasm)
   Genes: (GSY1 and GLG2) or (GSY1 and GLG1) or (GLG2 and GSY2) or (GLG1 and GSY2)
   Evidence: PMID 8900126
   Note: MetaNetX ID curated (PR #220) | model.S(610,399) curated (PR #222)

7. sucrose hydrolyzing enzyme (r_1024), EC 3.2.1.26
   H2O + sucrose → D-fructose + D-glucose  (extracellular)
   Genes: SUC2

8. alpha-glucosidase (r_4378), EC 3.2.1.20
   H2O + 6-O-alpha-D-glucopyranosyl-D-fructofuranose → D-fructose + D-glucose  (cytoplasm)
   Note: added after the Biolog update (PR #149); sabiork:11700;6-O-alpha-D-glucopyranosyl-D-fructofuranose_C Source

Genes: RHO1, FKS1, GSC2, FKS3, SKN1, KRE6, TPS1, TPS2, TSL1, TPS3, EXG2, BGL2, EXG1, DSE4, SPR1, GSY1, GLG2, GLG1, GSY2, SUC2